AGORA2 Eubacterium rectale ERR2230060: Nucleotide interconversion
Organism: Eubacterium rectale ERR2230060
35 reactions and 28 genes.

- AMP + ATP <-> 2 ADP in the cytosol. Adenylate Kinase (EC 2.7.4.3), encoded by ERR2230060.contigs.RAST.CDS.1424.
- AMP + triphosphate(5-) <-> ADP + Diphosphate in the cytosol. adenylate kinase (Inorganic triphosphate) (EC 2.7.4.3), encoded by ERR2230060.contigs.RAST.CDS.1424.
- ADPribose + H2O -> AMP + 2 H+ + alpha-D-Ribose 5-phosphate in the cytosol. ADPribose Diphosphatase (EC 3.6.1.13), encoded by ERR2230060.contigs.RAST.CDS.1789 or ERR2230060.contigs.RAST.CDS.95.
- L-aspartate + GTP + IMP -> N6-(1,2-Dicarboxyethyl)-AMP + GDP + 2 H+ + phosphate in the cytosol. Adenylosuccinate Synthase (EC 6.3.4.4), encoded by ERR2230060.contigs.RAST.CDS.1836 or ERR2230060.contigs.RAST.CDS.1171.
- H2O + adenosine 3,5-bismonophosphate(4-) -> AMP + phosphate in the cytosol. 3, 5-Bisphosphate Nucleotidase (EC 3.1.3.7, 3.1.3.97), no gene assigned.
- ATP + Cytidine -> ADP + CMP + H+ in the cytosol. ATPcytidine 5-Phosphotransferase (EC 2.7.1.213, 2.7.1.48), encoded by ERR2230060.contigs.RAST.CDS.2406.
- Cytidine + GTP -> CMP + GDP + H+ in the cytosol. cytidine kinase (GTP) (EC 2.7.1.213, 2.7.1.48), encoded by ERR2230060.contigs.RAST.CDS.2406.
- Cytidine + ITP(3-) -> CMP + H+ + IDP(3-) in the cytosol. ITPcytidine 5-phosphotransferase (EC 2.7.4.14), encoded by ERR2230060.contigs.RAST.CDS.1652 or ERR2230060.contigs.RAST.CDS.1886 or ERR2230060.contigs.RAST.CDS.1747 or ERR2230060.contigs.RAST.CDS.3052 or ERR2230060.contigs.RAST.CDS.2227 or ERR2230060.contigs.RAST.CDS.3201 or ERR2230060.contigs.RAST.CDS.706.
- ATP + CMP <-> ADP + CDP in the cytosol. Cytidylate Kinase (CMP) (EC 2.7.4.14, 2.7.4.25), encoded by ERR2230060.contigs.RAST.CDS.1886 or ERR2230060.contigs.RAST.CDS.1652 or ERR2230060.contigs.RAST.CDS.3052 or ERR2230060.contigs.RAST.CDS.1747 or ERR2230060.contigs.RAST.CDS.3201 or ERR2230060.contigs.RAST.CDS.2227 or ERR2230060.contigs.RAST.CDS.706.
- ATP + CDP <-> ADP + CTP in the cytosol. Nucleoside-Diphosphate Kinase (ATP:CDP) (EC 2.7.4.6), no gene assigned.
- CTP + Reduced thioredoxin -> dCTP + H2O + Oxidized thioredoxin in the cytosol. ribonucleoside-triphosphate reductase (CTP) (EC 1.17.4.2), encoded by ERR2230060.contigs.RAST.CDS.2366.
- ATP + dCMP <-> ADP + dCDP in the cytosol. Cytidylate Kinase (dCMP) (EC 2.7.4.13, 2.7.4.14, 2.7.4.25), encoded by ERR2230060.contigs.RAST.CDS.2227 or ERR2230060.contigs.RAST.CDS.3201 or ERR2230060.contigs.RAST.CDS.706 or ERR2230060.contigs.RAST.CDS.1652 or ERR2230060.contigs.RAST.CDS.1886 or ERR2230060.contigs.RAST.CDS.1747 or ERR2230060.contigs.RAST.CDS.3052.
- 2-deoxyadenosine + H2O + H+ -> Deoxyinosine + Ammonium in the cytosol. Deoxyadenosine Deaminase (EC 3.5.4.4), encoded by ERR2230060.contigs.RAST.CDS.2289.
- ATP + dGMP <-> ADP + dGDP in the cytosol. Deoxyguanylate Kinase (dGMP:ATP) (EC 2.7.4.12, 2.7.4.13, 2.7.4.8), encoded by ERR2230060.contigs.RAST.CDS.1348 or ERR2230060.contigs.RAST.CDS.3017 or ERR2230060.contigs.RAST.CDS.1446.
- Deoxyuridine + phosphate <-> 2-Deoxy-D-ribose 1-phosphate + uracil in the cytosol. Deoxyuridine Phosphorylase (EC 2.4.2.1, 2.4.2.2, 2.4.2.3, 2.4.2.4), encoded by ERR2230060.contigs.RAST.CDS.2287.
- H2O + Hypoxanthine + NAD+ -> H+ + NADH + Xanthine in the cytosol. hypoxanthine dehydrogenase (EC 1.17.1.4), encoded by ERR2230060.contigs.RAST.CDS.842 or ERR2230060.contigs.RAST.CDS.840 or ERR2230060.contigs.RAST.CDS.841.
- phosphate + xanthosine <-> alpha-D-Ribose 1-phosphate + Xanthine in the cytosol. Purine-Nucleoside Phosphorylase (Xanthosine) (EC 2.4.2.-, 2.4.2.1), encoded by ERR2230060.contigs.RAST.CDS.2287.
- Adenosine + phosphate <-> Adenine + alpha-D-Ribose 1-phosphate in the cytosol. Purine-Nucleoside Phosphorylase (Adenosine) (EC 2.4.2.1), encoded by ERR2230060.contigs.RAST.CDS.2287.
- H2O + IMP + NAD+ -> H+ + NADH + Xanthosine 5-phosphate in the cytosol. IMP Dehydrogenase (EC 1.1.1.205), encoded by ERR2230060.contigs.RAST.CDS.3497.
- ATP + L-glutamine + H2O + Xanthosine 5-phosphate -> AMP + L-glutamate + GMP + 2 H+ + Diphosphate in the cytosol. GMP Synthase (EC 6.3.5.2), encoded by ERR2230060.contigs.RAST.CDS.1888.
- ATP + GMP <-> ADP + GDP in the cytosol. Guanylate Kinase (GMP:ATP) (EC 2.7.4.8), encoded by ERR2230060.contigs.RAST.CDS.1348 or ERR2230060.contigs.RAST.CDS.3017 or ERR2230060.contigs.RAST.CDS.1446.
- dATP + GMP <-> dADP + GDP in the cytosol. guanylate kinase (GMPdATP) (EC 2.7.4.8), encoded by ERR2230060.contigs.RAST.CDS.3017 or ERR2230060.contigs.RAST.CDS.1446 or ERR2230060.contigs.RAST.CDS.1348.
- ATP + dAMP(2-) <-> ADP + dADP in the cytosol. ATP:AMP Phosphotransferase Ec:2.7.4.11, encoded by ERR2230060.contigs.RAST.CDS.1424.
- ATP + GDP <-> ADP + GTP in the cytosol. Nucleoside-Diphosphate Kinase (ATP:GDP) (EC 2.7.4.6), no gene assigned.
- ATP + UDP <-> ADP + UTP in the cytosol. Nucleoside-Diphosphate Kinase (ATP:UDP) (EC 2.7.4.6), no gene assigned.
- ATP + Ammonium + UTP -> ADP + CTP + 2 H+ + phosphate in the cytosol. CTP Synthase (NH3) (EC 6.3.4.2), encoded by ERR2230060.contigs.RAST.CDS.1957.
- Cytidine + UTP -> CMP + H+ + UDP in the cytosol. UTPcytidine 5-phosphotransferase (EC 2.7.1.48), encoded by ERR2230060.contigs.RAST.CDS.2406.
- Reduced thioredoxin + UTP -> dUTP + H2O + Oxidized thioredoxin in the cytosol. ribonucleoside-triphosphate reductase (UTP) (EC 1.17.4.2), encoded by ERR2230060.contigs.RAST.CDS.2366.
- ATP + Reduced thioredoxin -> dATP + H2O + Oxidized thioredoxin in the cytosol. ribonucleoside-triphosphate reductase (ATP) (EC 1.17.4.2), encoded by ERR2230060.contigs.RAST.CDS.2366.
- GTP + Reduced thioredoxin -> dGTP + H2O + Oxidized thioredoxin in the cytosol. ribonucleoside-triphosphate reductase (GTP) (EC 1.17.4.2), encoded by ERR2230060.contigs.RAST.CDS.2366.
- ATP + H+ + sulfate -> 5-adenylyl sulfate(2-) + Diphosphate in the cytosol. Sulfate Adenylyltransferase (EC 2.7.7.4), encoded by ERR2230060.contigs.RAST.CDS.3432 or ERR2230060.contigs.RAST.CDS.3431.
- dUMP + 5,10-Methylenetetrahydrofolate -> 7,8-Dihydrofolate + dTMP in the cytosol. Thymidylate Synthase (EC 2.1.1.45), encoded by ERR2230060.contigs.RAST.CDS.1645.
- ATP + dTMP -> ADP + dTDP in the cytosol. DTMP Kinase (EC 2.7.4.12, 2.7.4.13, 2.7.4.9), no gene assigned.
- ATP + dTDP <-> ADP + dTTP in the cytosol. Nucleoside-Diphosphate Kinase (ATP:dTDP) (EC 2.7.4.6), no gene assigned.
- ATP + UMP <-> ADP + UDP in the cytosol. UMP Kinase (EC 2.7.4.14, 2.7.4.22, 2.7.4.4), no gene assigned.

Genes: ERR2230060.contigs.RAST.CDS.1424, ERR2230060.contigs.RAST.CDS.1789, ERR2230060.contigs.RAST.CDS.95, ERR2230060.contigs.RAST.CDS.1836, ERR2230060.contigs.RAST.CDS.1171, ERR2230060.contigs.RAST.CDS.1957, ERR2230060.contigs.RAST.CDS.2406, ERR2230060.contigs.RAST.CDS.1652, ERR2230060.contigs.RAST.CDS.1886, ERR2230060.contigs.RAST.CDS.1747, ERR2230060.contigs.RAST.CDS.3052, ERR2230060.contigs.RAST.CDS.2227, ERR2230060.contigs.RAST.CDS.3201, ERR2230060.contigs.RAST.CDS.706, ERR2230060.contigs.RAST.CDS.2289, ERR2230060.contigs.RAST.CDS.1348, ERR2230060.contigs.RAST.CDS.3017, ERR2230060.contigs.RAST.CDS.1446, ERR2230060.contigs.RAST.CDS.2287, ERR2230060.contigs.RAST.CDS.1888, ERR2230060.contigs.RAST.CDS.842, ERR2230060.contigs.RAST.CDS.840, ERR2230060.contigs.RAST.CDS.841, ERR2230060.contigs.RAST.CDS.3497, ERR2230060.contigs.RAST.CDS.2366, ERR2230060.contigs.RAST.CDS.3432, ERR2230060.contigs.RAST.CDS.3431, ERR2230060.contigs.RAST.CDS.1645